Cysteine and methionine metabolism in Campylobacter jejuni 32488
Subsystem of 1338035.3 (emmamglass/PATHGENN), a genome-scale metabolic model of Campylobacter jejuni 32488. It holds 23 reactions and 21 genes.
The model file names no subsystems; reactions are grouped by the subsystem or pathway that their identifiers have in BiGG, VMH, KEGG or MetaCyc, so a group may be only a fragment of its pathway.
Gene identifiers with a prefix, such as cjq:UC78_1336, appear to be sequence matches in KEGG and can belong to other species.

1. L-Cystine L-Cysteine-Lyase (Deaminating), EC 4.4.1.1, 4.4.1.8
   L-Cystine + H2O <=> Thiocysteine + NH3 + Pyruvate  (cytosol)
   Genes: cjq:UC78_1336

2. Beta-cystathionase, EC 4.4.1.8
   (2R)-2-azaniumyl-4-{[(2R)-2-azaniumyl-2-carboxylatoethyl]sulfanyl}butanoate + H2O => NH3 + Pyruvate + Homocysteine  (cytosol)
   Genes: cjq:UC78_1336

3. 5-Methyltetrahydropteroyltriglutamate---Homocysteine S-Methyltransferase, EC 2.1.1.14
   Homocysteine + 5-Methyltetrahydropteroyltri-L-glutamate => L-Methionine + Tetrahydropteroyltri-L-glutamate  (cytosol)
   Genes: cjz:M635_01695

4. 5-Methyltetrahydrofolate:L-homocysteine S-methyltransferase, EC 2.1.1.13
   Homocysteine + 5-Methyltetrahydrofolate <=> L-Methionine + Tetrahydrofolate  (cytosol)
   Genes: daa:AKL17_2636

5. L-Methionine methanethiol-lyase (deaminating), EC 4.4.1.11
   H2O + L-Methionine => MTTL + NH3 + 2-Oxobutyrate  (cytosol)
   Genes: cbi:CLJ_B0032

6. Methionine Adenosyltransferase, EC 2.5.1.6
   H2O + ATP + L-Methionine => Phosphate + PPi + S-Adenosyl-L-methionine + H+  (cytosol)
   Genes: cje:Cj1096c

7. DNA (cytosine-5-)-methyltransferase, EC 2.1.1.37
   DNA cytosine + S-Adenosyl-L-methionine <=> DNA 5-methylcytosine + S-Adenosyl-homocysteine + H+  (cytosol)
   Genes: cjz:M635_00720 or mgy:MGMSRv2__4029 or dsw:QR90_05065

8. S-Adenosyl-L-homocysteine homocysteinylribohydrolase, EC 3.2.2.9
   H2O + S-Adenosyl-homocysteine <=> S-Ribosylhomocysteine + Adenine  (cytosol)
   Genes: cjn:ICDCCJ07001_110 or ctak:4412677_00182

9. 5'-methylthioadenosine nucleosidase, EC 3.2.2.16, 3.2.2.9
   5-Methylthioadenosine + H2O <=> 5-Methylthio-D-ribose + Adenine  (cytosol)
   Genes: cjn:ICDCCJ07001_110 or ctak:4412677_00182

10. S-(5-deoxy-D-ribos-5-yl)-L-homocysteine homocysteine-lyase[(4S)-4,5-dihydroxypentan-2,3-dione-forming], EC 4.4.1.21
   S-Ribosylhomocysteine => N-(3-Oxododecanoyl)homoserine lactone + Homocysteine  (cytosol)
   Genes: cje:Cj1198

11. Serine Acetyltransferase, EC 2.3.1.30
   Acetyl-CoA + L-Serine <=> O-Acetyl-L-serine + CoA  (cytosol)
   Genes: lic:LIC_12184 or cjl:PJ17_03700

12. Cysteine Synthase, EC 2.5.1.47, 2.5.1.65
   H2S + O-Acetyl-L-serine => Acetate + L-Cysteine  (cytosol)
   Genes: cje:Cj0912c

13. L-Cysteine Hydrogen-Sulfide-Lyase (Deaminating; Pyruvate-Forming), EC 4.1.99.1, 4.4.1.1, 4.4.1.28
   H2O + L-Cysteine => NH3 + Pyruvate + H+ + H2S  (cytosol)
   Genes: cjq:UC78_1336

14. O-Acetyl-L-Homoserine:Hydrogen Sulfide S-(3-Amino-3-Carboxypropyl)Transferase, EC 2.5.1.49, 4.2.99.10
   O-Acetyl-L-homoserine + H2S => Acetate + Homocysteine  (cytosol)
   Genes: cjer:H730_09975

15. CGT, EC 2.6.1.1, 2.6.1.3
   Mercaptopyruvate + L-Glutamate <=> 2-Oxoglutarate + L-Cysteine  (cytosol)
   Genes: cjl:PJ17_03695

16. L-Cysteate:2-oxoglutarate aminotransferase, EC 2.6.1.1
   L-Cysteate + 2-Oxoglutarate <=> L-Glutamate + 3-Sulfopyruvate  (cytosol)
   Genes: cjl:PJ17_03695

17. 3-Sulfino-L-Alanine:2-Oxoglutarate Aminotransferase, EC 2.6.1.1
   3-Sulfinoalanine + 2-Oxoglutarate <=> 3-Sulfinopyruvate + L-Glutamate  (cytosol)
   Genes: cjl:PJ17_03695

18. (R)-2-hydroxyacid:NAD+ oxidoreductase, EC 1.1.1.272, 1.1.1.337
   (2R)-3-Sulfolactate + NAD <=> 3-Sulfopyruvate + NADH + H+  (cytosol)
   Genes: cje:Cj0532

19. L-Serine hydro-lyase (deaminating), EC 4.3.1.17
   L-Serine <=> Dehydroalanine + H2O  (cytosol)
   Genes: cje:Cj1624c

20. 5-Methylthio-5-deoxy-D-ribose-1-phosphate ketol-isomerase, EC 5.3.1.23
   methylthioribose-1-phosphate <=> methylthioribulose-1-phosphate  (cytosol)
   Genes: aae:aq_2114

21. 3-Mercaptolactate:NAD+ oxidoreductase, EC 1.1.1.27
   3-Mercaptolactate + NAD <=> NADH + H+ + Mercaptopyruvate  (cytosol)
   Genes: cjz:M635_01525

22. Homoserine O-Succinyltransferase, EC 2.3.1.46
   Succinyl-CoA + L-Homoserine => O-Succinyl-L-homoserine + CoA  (cytosol)
   Genes: cje:Cj1726c

23. Acetyl-CoA:L-homoserine O-acetyltransferase, EC 2.3.1.31
   Acetyl-CoA + L-Homoserine => CoA + O-Acetyl-L-homoserine  (cytosol)
   Genes: cje:Cj1726c

Genes: cjz:M635_01695, cjq:UC78_1336, cje:Cj1198, lic:LIC_12184, cjl:PJ17_03700, cjer:H730_09975, cjz:M635_00720, mgy:MGMSRv2__4029, dsw:QR90_05065, cjn:ICDCCJ07001_110, ctak:4412677_00182, daa:AKL17_2636, cje:Cj0532, cje:Cj0912c, cjl:PJ17_03695, cje:Cj1624c, aae:aq_2114, cbi:CLJ_B0032, cjz:M635_01525, cje:Cj1726c, cje:Cj1096c